One subsystem of H_volcanii_curated (amyschmid/Haloferax-volcanii-model), a genome-scale metabolic model of an organism or community that the file does not name: 10 reactions and 14 genes.
The model file names no subsystems; reactions are grouped by the subsystem or pathway that their identifiers have in BiGG, VMH, KEGG or MetaCyc, so a group may be only a fragment of its pathway.

1. UDPglucose 4-epimerase, EC 5.1.3.2
   UDP-glucose <=> UDP-galactose  (cytosol_0)
   Genes: (fig|309800__SBML_DOT6SBML_DOT__peg.2986) or (fig|309800__SBML_DOT6SBML_DOT__peg.2539) or (fig|309800__SBML_DOT6SBML_DOT__peg.31) or (fig|309800__SBML_DOT6SBML_DOT__peg.1492) or (fig|309800__SBML_DOT6SBML_DOT__peg.95) or (fig|309800__SBML_DOT6SBML_DOT__peg.1313) or (fig|309800__SBML_DOT6SBML_DOT__peg.2136) or (fig|309800__SBML_DOT6SBML_DOT__peg.1578) or (fig|309800__SBML_DOT6SBML_DOT__peg.880)

2. Galactitol-1-phosphate:NAD oxidoreductase, EC 1.1.1.-, 1.1.1.251
   NAD + Galactitol 1-phosphate <=> NADH + H+ + D-Tagatose 6-phosphate  (cytosol_0)
   Genes: (fig|309800__SBML_DOT6SBML_DOT__peg.109) or (fig|309800__SBML_DOT6SBML_DOT__peg.109)

3. ATP:D-tagatose-6-phosphate 1-phosphotransferase, EC 2.7.1.11, 2.7.1.144, 2.7.1.56
   ATP + D-Tagatose 6-phosphate <=> ADP + H+ + D-Tagatose 1,6-biphosphate  (cytosol_0)
   Genes: ((fig|309800__SBML_DOT6SBML_DOT__peg.2465) and unknown gene) or (fig|309800__SBML_DOT6SBML_DOT__peg.2452)

4. D tagatose 1 6 bisphosphate D glyceraldehyde 3 phosphate lyase glycerone phosphate forming, EC 4.1.2.40
   D-Tagatose 1,6-biphosphate <=> Glycerone-phosphate + Glyceraldehyde3-phosphate  (cytosol_0)
   Genes: fig|309800__SBML_DOT6SBML_DOT__peg.2459

5. a-galactosidase (stachyose), EC 3.2.1.22
   H2O + Stachyose => Galactose + Melitose  (cytosol_0)
   Genes: fig|309800__SBML_DOT6SBML_DOT__peg.337

6. melibiose galactohydrolase, EC 3.2.1.22
   H2O + Melibiose <=> D-Glucose + Galactose  (cytosol_0)
   Genes: fig|309800__SBML_DOT6SBML_DOT__peg.337

7. ATP:D-galactose 1-phosphotransferase, EC 2.7.1.6
   ATP + Galactose <=> ADP + H+ + D-Galactose 1-phosphate  (cytosol_0)
   Genes: fig|309800__SBML_DOT6SBML_DOT__peg.2452

8. UTP alpha D galactose 1 phosphate uridylyltransferase, EC 2.7.7.10
   UTP + D-Galactose 1-phosphate => PPi + UDP-galactose  (cytosol_0)
   Genes: unknown gene

9. Raffinose galactohydrolase, EC 3.2.1.22
   H2O + Melitose => Sucrose + Galactose  (cytosol_0)
   Genes: fig|309800__SBML_DOT6SBML_DOT__peg.337

10. rxn03838, EC 3.2.1.22
   H2O + Manninotriose => Galactose + Melibiose  (cytosol_0)
   Genes: fig|309800__SBML_DOT6SBML_DOT__peg.337

Subsystem: Galactose metabolism